Toluene degradation - Brevundimonas sp. GW460-12-10-14-LB2
KEGG pathway brg00623
Organism: Brevundimonas sp. GW460-12-10-14-LB2 (Prokaryotes > Bacteria > Alphaproteobacteria > Brevundimonas)
Derived from the reference map by orthology, which does not show that the pathway is active here.
Class: Metabolism > Xenobiotics biodegradation and metabolism

Reactions
- 3-Chloro-2-methyldienelactone => 3-Chloro-2-methylmaleylacetate. 3-Chloro-2-methyldienelactone + H2O <=> 3-Chloro-2-methylmaleylacetate (R09220, EC 3.1.1.45). Catalysed by carboxymethylenebutenolidase: A4249_13150.
- 2-Chloro-5-methyl-cis-dienelactone => 2-Chloro-5-methylmaleylacetate. 2-Chloro-5-methyl-cis-dienelactone + H2O <=> 2-Chloro-5-methylmaleylacetate (R09222, EC 3.1.1.45). Catalysed by carboxymethylenebutenolidase: A4249_13150.
